One subsystem of KBase model GCF_000155735.2, a genome-scale metabolic model of Octadecabacter arcticus 238: 5 reactions and 9 genes.
The model file names no subsystems; reactions are grouped by the subsystem or pathway that their identifiers have in BiGG, VMH, KEGG or MetaCyc, so a group may be only a fragment of its pathway.

- NADH + H+ + 2-C-methyl-D-erythritol2-4-cyclodiphosphate → H2O + NAD + 1-Hydroxy-2-methyl-2-butenyl 4-diphosphate in the cytosol. 2C-methyl-D-erythritol 2,4 cyclodiphosphate dehydratase, encoded by OA238_RS06255.
- ATP + L-Tyrosine + L-Cysteine + 1-deoxy-D-xylulose5-phosphate → H2O + CO2 + PPi + AMP + L-Alanine + 2 H+ + 4-Methyl-5--2-phosphoethyl-thiazole + 4-Hydroxy-benzylalcohol in the cytosol. thiazole phosphate synthesis, encoded by OA238_RS00025 and OA238_RS10125 and OA238_RS21890 and OA238_RS10130 and OA238_RS07605 and OA238_RS21895 and OA238_RS06755.
- S-Adenosyl-L-methionine + 2 H+ + Cobalt-precorrin 2 ⇌ S-Adenosyl-homocysteine + Cobalt-precorrin 3 in the cytosol. Cobalt-precorrin-2 C(20)-methyltransferase (EC 2.1.1.151), encoded by OA238_RS01040.
- S-Adenosyl-L-methionine + 2-Demethylmenaquinone 8 → S-Adenosyl-homocysteine + H+ + Menaquinone 8 in the cytosol. S-adenosylmethione:2-demethylmenaquinone methyltransferase, no gene assigned.
- H2O + NAD + AIR → NADH + 2 Formate + 4 H+ + 4-Amino-5-phosphomethyl-2-methylpyrimidine in the cytosol. 4-amino-2-methyl-5-phosphomethylpyrimidine synthetase, no gene assigned.

Genes: OA238_RS06255, OA238_RS00025, OA238_RS10125, OA238_RS21890, OA238_RS10130, OA238_RS07605, OA238_RS21895, OA238_RS06755, OA238_RS01040

Subsystem: Cofactor and Prosthetic Group Biosynthesis